Pathway: Homologous recombination - Actinoplanes sp. OR16
KEGG pathway acte03440
Organism: Actinoplanes sp. OR16 (Prokaryotes > Bacteria > Actinomycetota > Actinoplanes)
Derived from the reference map by orthology, which does not show that the pathway is active here.
Only part of this genome's gene assignments is listed here.
Class: Genetic Information Processing > Replication and repair

Homologous recombination (HR) is essential for the accurate repair of DNA double-strand breaks (DSBs), potentially lethal lesions. HR takes place in the late S-G2 phase of the cell cycle and involves the generation of a single-stranded region of DNA, followed by strand invasion, formation of a Holliday junction, DNA synthesis using the intact strand as a template, branch migration and resolution. It is investigated that RecA/Rad51 family proteins play a central role. The breast cancer susceptibility protein Brca2 and the RecQ helicase BLM (Bloom syndrome mutated) are tumor suppressors that maintain genome integrity, at least in part, through HR.

## Genes
* pnp (ACTI_09760): polyribonucleotide nucleotidyltransferase [K00962; EC 2.7.7.8]
* ruvC (ACTI_03060): crossover junction endodeoxyribonuclease RuvC [K01159; EC 3.1.21.10]
* dnaB (ACTI_20920): replicative DNA helicase [K02314; EC 5.6.2.3]
* dnaG (ACTI_33140): DNA primase [K02316; EC 2.7.7.101]
* ACTI_36970: DNA polymerase I [K02335; EC 2.7.7.7]
* dnaE_2 (ACTI_36480): DNA polymerase III subunit alpha [K02337; EC 2.7.7.7]
* dnaN (ACTI_21350): DNA polymerase III subunit beta [K02338; EC 2.7.7.7]
* holA (ACTI_32460): DNA polymerase III subunit delta [K02340; EC 2.7.7.7]
* holB (ACTI_24130): DNA polymerase III subunit delta' [K02341; EC 2.7.7.7]
* dnaQ (ACTI_35310): DNA polymerase III subunit epsilon [K02342; EC 2.7.7.7]
* ACTI_55070: DNA polymerase III subunit epsilon [K02342; EC 2.7.7.7]
* ACTI_18620: DNA polymerase III subunit gamma/tau [K02343; EC 2.7.7.7]
* ACTI_08180: DNA repair protein SbcC/Rad50 [K03546]
* sbcD (ACTI_08190): DNA repair protein SbcD/Mre11 [K03547]
* ruvA (ACTI_03050): Holliday junction ATP-dependent DNA helicase RuvA [K03550]
* ruvB (ACTI_03040): holliday junction DNA helicase RuvB [K03551; EC 5.6.2.4]
* recA (ACTI_09420): recombination protein RecA [K03553]
* ACTI_09410: regulatory protein [K03565]
* recD2 (ACTI_80710): exodeoxyribonuclease V alpha subunit [K03581; EC 3.1.11.5]
* recO (ACTI_32730): DNA repair protein RecO (recombination protein O) [K03584]
* recF (ACTI_21370): DNA replication and repair protein RecF [K03629]
* recN (ACTI_01020): DNA repair protein RecN (Recombination protein N) [K03631]
* recQ_1 (ACTI_03420): ATP-dependent DNA helicase RecQ [K03654; EC 5.6.2.4]
* ACTI_26050: ATP-dependent DNA helicase RecQ [K03654; EC 5.6.2.4]
* recQ_2 (ACTI_75820): ATP-dependent DNA helicase RecQ [K03654; EC 5.6.2.4]
* recG (ACTI_10910): ATP-dependent DNA helicase RecG [K03655; EC 5.6.2.4]
* ACTI_28960: ATP-dependent DNA helicase RecG [K03655; EC 5.6.2.4]
* ACTI_02230: primosomal protein N' (replication factor Y) (superfamily II helicase) [K04066; EC 5.6.2.4]
